A KEGG organism pathway
Organism: Pseudomonas protegens CHA0 (Prokaryotes > Bacteria > other Gammaproteobacteria > Pseudomonas)
Projected from a reference pathway through KEGG orthologs, so not all of it need apply to this organism.

[Reactions]
* 1-Hydroxymethylnaphthalene => 1-Naphthaldehyde. 1-Hydroxymethylnaphthalene + NAD+ <=> 1-Naphthaldehyde + NADH + H+ (R06917, EC 1.1.1.1). Catalysed by S-(hydroxymethyl)glutathione dehydrogenase / alcohol dehydrogenase: frmA (PFLCHA0_c12210); alcohol dehydrogenase: adhB1 (PFLCHA0_c14350).
* (2-Naphthyl)methanol => 2-Naphthaldehyde. (2-Naphthyl)methanol + NAD+ <=> 2-Naphthaldehyde + NADH + H+ (R06927, EC 1.1.1.1). Catalysed by S-(hydroxymethyl)glutathione dehydrogenase / alcohol dehydrogenase: frmA; alcohol dehydrogenase: adhB1.

The pathway described above: Naphthalene degradation - Pseudomonas protegens CHA0
KEGG pathway pprc00626
Class: Metabolism > Xenobiotics biodegradation and metabolism
